Geraniol degradation in Ligilactobacillus salivarius
Subsystem of Lactobacillus salivarius strain LMG 14477 (Tjmoutinho/Lactobacillus), a genome-scale metabolic model of Ligilactobacillus salivarius. It holds 5 reactions and 3 genes.
The model file names no subsystems; reactions are grouped by the subsystem or pathway that their identifiers have in BiGG, VMH, KEGG or MetaCyc, so a group may be only a fragment of its pathway.

- H2O + NAD + Geranial <-> NADH + 2 H+ + Geranic acid in the cytosol. rxn07875 (EC 1.2.1.-, 1.2.1.86), encoded by 1624__SBML_DOTESBML_DOT__peg_._338.
- 3-Hydroxy-3-(4-methylpent-3-en-1-yl)glutaryl-CoA <-> Acetate + 7-Methyl-3-oxo-6-octenoyl-CoA in the cytosol. 3-hydroxy-3-(4-methylpent-3-en-1-yl)glutaryl-CoA acetate-lyase (7-methyl-3-oxooct-6-enoyl-CoA-forming) (EC 4.1.3.26, 4.1.3.4), encoded by 1624__SBML_DOTESBML_DOT__peg_._72.
- H2O + NAD + (R)-(+)-Citronellal <-> NADH + 2 H+ + Citronellate in the cytosol. rxn07876 (EC 1.2.1.-), encoded by 1624__SBML_DOTESBML_DOT__peg_._338.
- H2O + NAD + (S)-(-)-Citronellal <-> NADH + 2 H+ + Citronellate in the cytosol. rxn07885 (EC 1.2.1.-), encoded by 1624__SBML_DOTESBML_DOT__peg_._338.
- NAD + 3-Hydroxy-5-methylhex-4-enoyl-CoA <-> NADH + H+ + 5-Methyl-3-oxo-4-hexenoyl-CoA in the cytosol. 3-hydroxy-5-methylhex-4-enoyl-CoA:NAD+ oxidoreductase (EC 1.1.1.35), encoded by 1624__SBML_DOTESBML_DOT__peg_._2100.